Pantothenate and CoA biosynthesis in Methanococcus maripaludis S2
Subsystem of 2014_05_05_model (marichards/methanococcus), a genome-scale metabolic model of Methanococcus maripaludis S2. It holds 11 reactions and 9 genes.
The model file names no subsystems; reactions are grouped by the subsystem or pathway that their identifiers have in BiGG, VMH, KEGG or MetaCyc, so a group may be only a fragment of its pathway.

1. ATP:pantothenate 4'-phosphotransferase (rxn12510_c0), EC 2.7.1.33
   ATP + PAN <-> ADP + 4-phosphopantothenate  (cytosol)
   Genes: fig|267377.1.peg.398

2. phosphopantothenate-cysteine ligase (rxn09177_c0), EC 6.3.2.5
   CTP + L-Cysteine + 4-phosphopantothenate -> CMP + PPi + R-4'-Phosphopantothenoyl-L-cysteine  (cytosol)
   Genes: fig|267377.1.peg.204 or fig|267377.1.peg.1606

3. N-[(R)-4'-Phosphopantothenoyl]-L-cysteine carboxy-lyase (rxn02341_c0), EC 4.1.1.36
   H + R-4'-Phosphopantothenoyl-L-cysteine -> CO2 + Phosphopantetheine  (cytosol)
   Genes: (fig|267377.1.peg.204 or fig|267377.1.peg.1606) and (fig|267377.1.peg.204 or fig|267377.1.peg.1606)

4. ATP:pantetheine-4'-phosphate adenylyltransferase (rxn02175_c0), EC 2.7.7.3
   ATP + Phosphopantetheine <-> PPi + Dephospho-CoA  (cytosol)
   Genes: fig|267377.1.peg.1093

5. ATP:dephospho-CoA 3'-phosphotransferase (rxn00100_c0), EC 2.7.1.24
   ATP + Dephospho-CoA -> CoA + ADP  (cytosol)
   Genes: fig|267377.1.peg.1071 or fig|267377.1.peg.1282

6. (R)-4'-Phosphopantothenate:L-cysteine ligase (rxn12512_c0), EC 6.3.2.5, 6.3.2.51
   ATP + L-Cysteine + 4-phosphopantothenate -> PPi + R-4'-Phosphopantothenoyl-L-cysteine + AMP  (cytosol)
   Genes: fig|267377.1.peg.204 or fig|267377.1.peg.1606

7. 2,3-Dihydroxy-3-methylbutanoate:NADP+ oxidoreductase (isomerizing) (rxn02186_c0), EC 1.1.1.86
   H + NADPH + ALCTT <-> NADP + 2_3-Dihydroxy-isovalerate  (cytosol)
   Genes: fig|267377.1.peg.654

8. 2,3-Dihydroxy-3-methylbutanoate hydro-lyase (rxn00898_c0), EC 4.2.1.9
   2_3-Dihydroxy-isovalerate -> H2O + 3-Methyl-2-oxobutanoate  (cytosol)
   Genes: fig|267377.1.peg.318

9. 5,10-Methylenetetrahydrofolate:3-methyl-2-oxobutanoate (rxn00912_c0), EC 2.1.2.11
   H2O + 3-Methyl-2-oxobutanoate + 5-10-Methylenetetrahydrofolate -> 2-Dehydropantoate + Tetrahydrofolate  (cytosol)
   Genes: unknown gene

10. (R)-Pantoate:NADP+ 2-oxidoreductase (rxn01790_c0), EC 1.1.1.169
   NADP + Pantoate <-> H + NADPH + 2-Dehydropantoate  (cytosol)
   Genes: fig|267377.1.peg.672 or fig|267377.1.peg.654

11. CoA:apo-[acyl-carrier-protein] pantetheinephosphotransferase (rxn06023_c0), EC 2.7.8.-, 2.7.8.7
   CoA + apo-ACP -> ACP + Adenosine_3-5-bisphosphate  (cytosol)
   Genes: unknown gene